EMBL GEMs Leuconostoc pseudomesenteroides PS12: Glycolysis / Gluconeogenesis
Organism: Leuconostoc pseudomesenteroides PS12
16 reactions and 22 genes.
The model file names no subsystems; reactions are grouped by the subsystem or pathway that their identifiers have in BiGG, VMH, KEGG or MetaCyc, so a group may be only a fragment of its pathway.

- D-Glycerate 2-phosphate <-> H2O + Phosphoenolpyruvate in the cytosol. Enolase (EC 4.2.1.11), encoded by WP_036067776.1.
- ADP + H+ + Phosphoenolpyruvate -> ATP + Pyruvate in the cytosol. Pyruvate kinase (EC 2.7.1.40), encoded by WP_004913124.1.
- L-Lactate + NAD+ <-> H+ + NADH + Pyruvate in the cytosol. L-lactate dehydrogenase (EC 1.1.1.27), encoded by WP_004911881.1.
- CoA + NAD+ + Pyruvate -> Acetyl-CoA + CO2 + NADH in the cytosol. Pyruvate dehydrogenase (EC 2.3.1.12), encoded by (WP_004911575.1 and WP_036068686.1 and WP_036068688.1) or (WP_004911564.1 and WP_004911575.1 and WP_036068686.1 and WP_036068688.1).
- D-Fructose 1,6-bisphosphate <-> Dihydroxyacetone phosphate + Glyceraldehyde 3-phosphate in the cytosol. Fructose-bisphosphate aldolase (EC 4.1.2.13), encoded by WP_004914187.1.
- Dihydroxyacetone phosphate <-> Glyceraldehyde 3-phosphate in the cytosol. Triose-phosphate isomerase (EC 5.3.1.1), encoded by WP_004911630.1 or WP_004912876.1.
- Glyceraldehyde 3-phosphate + NAD+ + Phosphate <-> 3-Phospho-D-glyceroyl phosphate + H+ + NADH in the cytosol. Glyceraldehyde-3-phosphate dehydrogenase (EC 1.2.1.59), encoded by WP_004913607.1.
- 3-Phospho-D-glycerate + ATP <-> 3-Phospho-D-glyceroyl phosphate + ADP in the cytosol. Phosphoglycerate kinase (EC 2.7.2.3), encoded by WP_004911630.1.
- NAD+ + Dihydrolipolprotein -> H+ + NADH + Lipoylprotein in the cytosol. Glycine-cleavage complex (EC 1.8.1.4), encoded by WP_036068686.1.
- D-Glycerate 2-phosphate <-> 3-Phospho-D-glycerate in the cytosol. Phosphoglycerate mutase (EC 5.4.2.12), encoded by WP_004911403.1 or gpmA [WP_004912306_1] or WP_004912828.1 or WP_004915120.1 or WP_004916032.1.
- D-Glucose 6-phosphate + H2O -> D-Glucose + Phosphate in the cytosol. Glucose-6-phosphate phosphatase (EC 3.1.3.9), encoded by WP_004910218.1.
- ATP + D-Glucose -> ADP + D-Glucose 6-phosphate + H+ in the cytosol. Hexokinase (D-glucose:ATP) (EC 2.7.1.2), encoded by WP_004910461.1 or WP_004912044.1 or WP_004915007.1.
- D-Glucose 6-phosphate <-> D-Fructose 6-phosphate in the cytosol. Glucose-6-phosphate isomerase (EC 5.3.1.9), encoded by WP_004914239.1.
- Glycogen + Phosphate -> D-Glucose 1-phosphate in the cytosol. Glycogen phosphorylase, no gene assigned.
- ATP + D-Glucose 1-phosphate + H+ -> ADPglucose + Diphosphate in the cytosol. Glucose-1-phosphate adenylyltransferase (EC 2.7.7.27), encoded by WP_004913298.1.
- ADPglucose -> ADP + Glycogen + H+ in the cytosol. Glycogen synthase (ADPGlc) (EC 2.4.1.21), no gene assigned.